Chlorocyclohexane and chlorobenzene degradation in Yersinia pestis (strain D106004)
Subsystem of Path2Models BMID000000140870, a genome-scale metabolic model of Yersinia pestis (strain D106004). It holds 7 reactions and 2 genes.
The model assigns no subsystems; reactions are grouped by the KEGG pathway of their KEGG reaction, so a group may be only a fragment of its pathway. Arrows are two-way because the pipeline did not curate directions.

1. 4-carboxymethylenebut-2-en-4-olide lactonohydrolase, EC 3.1.1.45
   H2O + trans-dienelactone ⇌ H(+) + maleylacetate  (intracellular)
   Genes: YPD4_3335

2. 4-Carboxymethylenebut-2-en-4-olide lactonohydrolase, EC 3.1.1.45
   H2O + 4-carboxylatomethylenebut-2-en-4-olide ⇌ H(+) + maleylacetate  (intracellular)
   Genes: YPD4_3335

3. 4-carboxymethylenebut-2-en-4-olide lactonohydrolase, EC 3.1.1.45
   H2O + 2,5-dichloro-trans-dienelactone ⇌ H(+) + 2,5-dichloro-4-oxohex-2-enedioate(2-)  (intracellular)
   Genes: YPD4_3335

4. benzene,NADH:oxygene 1,2-oxidoreductase, EC 1.14.12.3
   H(+) + NADH(2-) + benzene + dioxygen ⇌ cis-1,2-dihydrobenzene-1,2-diol + NAD(+)  (intracellular)
   Genes: YPD4_0755

5. R05511, EC 3.1.1.45
   H2O + cis-2-chloro-4-carboxylatomethylenebut-2-en-1,4-olide ⇌ H(+) + 2-chloromaleylacetate  (intracellular)
   Genes: YPD4_3335

6. Protoanemonin lactonohydrolase, EC 3.1.1.45
   H2O + protoanemonin ⇌ H(+) + cis-Acetylacrylate  (intracellular)
   Genes: YPD4_3335

7. 2,3,5-trichlorodienelactone lactonohydrolase, EC 3.1.1.45
   H2O + 2,3,5-Trichlorodienelactone ⇌ H(+) + 2,3,5-trichloromaleylacetic acid  (intracellular)
   Genes: YPD4_3335

Genes: YPD4_3335, YPD4_0755